Organism: Bos taurus
Category: Metabolic

Description:
A triglyceride (TG, triacylglycerol, TAG, or triacylglyceride) is an ester derived from glycerol and three fatty acids. Triglycerides are the main constituents of body fat in humans and other animals, as well as vegetable fat. They are also present in the blood to enable the bidirectional transference of adipose fat and blood glucose from the liver, and are a major component of human skin oils (Wikipedia). De novo biosynthesis of triglycerides is also known as the phosphatidic acid pathway, and it is mainly associated with the liver and adipose tissue. All membrane-localized enzymes are coloured dark green in the image. First, dihydroxyacetone phosphate (or glycerone phosphate) from glycolysis is used by the cytosolic enzyme glycerol-3-phosphate dehydrogenase [NAD(+)] to synthesize sn-glycerol 3-phosphate. Second, the mitochondrial outer membrane enzyme glycerol-3-phosphate acyltransferase esterifies an acyl-group to the sn-1 position of sn-glycerol 3-phosphate to form 1-acyl-sn-glycerol 3-phosphate (lysophosphatidic acid or LPA). The next three steps are localized to the endoplasmic reticulum membrane. The enzyme 1-acyl-sn-glycerol-3-phosphate acyltransferase converts LPA into phosphatidic acid (1,2-diacyl-sn-glycerol 3-phosphate) by esterifying an acyl-group to the sn-2 position of the glycerol backbone. Next, magnesium-dependent phosphatidate phosphatase catalyzes the conversion of phosphatidic acid into diacylglycerol. Last, the enzyme diacylglycerol O-acyltransferase synthesizes triacylglycerol from diacylglycerol and a fatty acyl-CoA.

Steps:
1. NADH + Dihydroxyacetone phosphate + Hydrogen Ion => NAD + Glycerol 3-phosphate; catalyst: Glycerol-3-phosphate dehydrogenase [NAD(+)], cytoplasmic (GPD1)
2. Eicosadienoyl-CoA + Glycerol 3-phosphate => Coenzyme A + LPA(20:2(11Z,14Z)/0:0); catalyst: Dihydroxyacetone phosphate acyltransferase (GNPAT)
3. Transport: LPA(20:2(11Z,14Z)/0:0) [Mitochondrial Outer Membrane] => LPA(20:2(11Z,14Z)/0:0) [Endoplasmic Reticulum Membrane]
4. Docosadienoyl-CoA + LPA(20:2(11Z,14Z)/0:0) => Coenzyme A + PA(20:2(11Z,14Z)/22:2(13Z,16Z)); catalyst: 1-acyl-sn-glycerol-3-phosphate acyltransferase alpha (AGPAT1)
5. Water + PA(20:2(11Z,14Z)/22:2(13Z,16Z)) => DG(20:2(11Z,14Z)/22:2(13Z,16Z)/0:0) + Phosphate; catalyst: Lipin 1 (LPIN1)
6. DG(20:2(11Z,14Z)/22:2(13Z,16Z)/0:0) + Tetracosanoyl-CoA => Coenzyme A + TG(20:2(11Z,14Z)/22:2(13Z,16Z)/24:0); catalyst: Diacylglycerol O-acyltransferase 1 (DGAT1)

Linked pathways:
Glycolysis via Dihydroxyacetone phosphate

Proteins:
Glycerol-3-phosphate dehydrogenase [NAD(+)], cytoplasmic (GPD1, Q5EA88); Dihydroxyacetone phosphate acyltransferase (GNPAT, A4IF87); Lipin 1 (LPIN1, E1BPE8); Diacylglycerol O-acyltransferase 1 (DGAT1, Q8MK44); 1-acyl-sn-glycerol-3-phosphate acyltransferase alpha (AGPAT1, Q95JH2)

Metabolites:
Coenzyme A; DG(20:2(11Z,14Z)/22:2(13Z,16Z)/0:0); Dihydroxyacetone phosphate; Docosadienoyl-CoA; Eicosadienoyl-CoA; Glycerol 3-phosphate; Hydrogen Ion; LPA(20:2(11Z,14Z)/0:0); NAD; NADH; PA(20:2(11Z,14Z)/22:2(13Z,16Z)); Phosphate; TG(20:2(11Z,14Z)/22:2(13Z,16Z)/24:0); Tetracosanoyl-CoA; Water

Pathway: De Novo Triacylglycerol Biosynthesis TG(20:2(11Z,14Z)/22:2(13Z,16Z)/24:0) (SMP0076568, PW077584)